40324.967 (emmamglass/ProbioticsAndWomensHealth): Pantothenate and CoA biosynthesis
Organism: Stenotrophomonas maltophilia
14 reactions and 19 genes.
The model file names no subsystems; reactions are grouped by the subsystem or pathway that their identifiers have in BiGG, VMH, KEGG or MetaCyc, so a group may be only a fragment of its pathway.
Gene identifiers with a prefix, such as stes:MG068_17180, appear to be sequence matches in KEGG and can belong to other species.

- 2 Pyruvate + H+ → ALCTT + CO2 in the cytosol. Acetolactate Synthase (EC 2.2.1.6), encoded by stes:MG068_17180 or rub:GBA63_11955 or smz:SMD_2012 or buj:BurJV3_3364.
- NADPH + H+ + ALCTT ⇌ 2,3-Dihydroxy-isovalerate + NADP in the cytosol. 2,3-Dihydroxy-3-Methylbutanoate:Nadp+ Oxidoreductase (Isomerizing) (EC 1.1.1.86), encoded by stes:MG068_17175.
- 2,3-Dihydroxy-isovalerate → H2O + 3-Methyl-2-oxobutanoate in the cytosol. 2,3-Dihydroxy-3-methylbutanoate hydro-lyase (EC 4.2.1.9), encoded by sml:Smlt4492.
- H2O + 3-Methyl-2-oxobutanoate + 5-10-Methylenetetrahydrofolate ⇌ 2-Dehydropantoate + Tetrahydrofolate in the cytosol. 3-CH3-2-OXOBUTANOATE-OH-CH3-XFER-RXN (EC 2.1.2.11), encoded by smz:SMD_1716.
- NADP + Pantoate ⇌ NADPH + H+ + 2-Dehydropantoate in the cytosol. (R)-Pantoate:NADP+ 2-oxidoreductase (EC 1.1.1.169), encoded by sml:Smlt4521.
- apo-ACP + CoA ⇌ Adenosine 3-5-bisphosphate + ACP in the cytosol. CoA:apo-[acyl-carrier-protein] pantetheinephosphotransferase (EC 2.7.8.-, 2.7.8.7), encoded by nci:NCTC10296_00707 or acti:UA75_21480 or buj:BurJV3_4012 or ahm:TL08_17625.
- Pantetheine + ATP ⇌ Phosphopantetheine + ADP + H+ in the cytosol. ATP:pantothenate 4'-phosphotransferase (EC 2.7.1.33, 2.7.1.34), encoded by buj:BurJV3_0255.
- Phosphopantetheine + ATP → PPi + Dephospho-CoA in the cytosol. Pantetheine-Phosphate Adenylyltransferase (EC 2.7.7.3), encoded by buj:BurJV3_1597.
- ATP + Dephospho-CoA → ADP + CoA + H+ in the cytosol. Dephospho-Coa Kinase (EC 2.7.1.24), encoded by buj:BurJV3_3206 or ppq:PPSQR21_032450.
- H2O + Dephospho-CoA ⇌ AMP + 2 H+ + Phosphopantetheine in the cytosol. Dephospho-CoA nucleotidohydrolase (EC 3.6.1.9), encoded by smt:Smal_3078 or hco:LOKO_01610.
- PAN + ATP ⇌ ADP + H+ + 4-phosphopantothenate in the cytosol. ATP:pantothenate 4'-phosphotransferase (EC 2.7.1.33), encoded by buj:BurJV3_0255.
- 4-phosphopantothenate + CTP + L-Cysteine → PPi + CMP + 2 H+ + (R)-4'-Phosphopantothenoyl-L-cysteine in the cytosol. (R)-4'-Phosphopantothenate:L-Cysteine Ligase (EC 6.3.2.5), encoded by buj:BurJV3_0312.
- (R)-4'-Phosphopantothenoyl-L-cysteine + H+ → CO2 + Phosphopantetheine in the cytosol. N-[(R)-4'-Phosphopantothenoyl]-L-cysteine carboxy-lyase (EC 4.1.1.36), encoded by buj:BurJV3_0312.
- N-Pantothenoylcysteine + ATP ⇌ ADP + H+ + (R)-4'-Phosphopantothenoyl-L-cysteine in the cytosol. ATP:pantothenate 4'-phosphotransferase (EC 2.7.1.33), encoded by buj:BurJV3_0255.

Genes: stes:MG068_17180, rub:GBA63_11955, smz:SMD_2012, buj:BurJV3_3364, stes:MG068_17175, nci:NCTC10296_00707, acti:UA75_21480, buj:BurJV3_4012, ahm:TL08_17625, buj:BurJV3_1597, smz:SMD_1716, buj:BurJV3_0312, buj:BurJV3_0255, buj:BurJV3_3206, ppq:PPSQR21_032450, smt:Smal_3078, hco:LOKO_01610, sml:Smlt4492, sml:Smlt4521